Purine conversions in Vibrio parahaemolyticus RIMD 2210633
Subsystem of Vibrio parahaemolyticus RIMD 2210633 SEED model (ModelSEED/ProjectNotebooks), a genome-scale metabolic model of Vibrio parahaemolyticus RIMD 2210633. It holds 28 reactions and 22 genes.

1. ATP:AMP phosphotransferase, EC 2.7.4.3
   ATP + AMP ⇌ 2 ADP  (cytosol)
   Genes: peg.822

2. 2'-Deoxyguanosine 5'-monophosphate phosphohydrolase, EC 3.1.3.5
   H2O + dGMP → Phosphate + H+ + Deoxyguanosine  (cytosol)
   Genes: (peg.1207) or (peg.3375) or (peg.3935) or (peg.748)

3. dGTP triphosphohydrolase, EC 3.1.5.1
   H2O + dGTP ⇌ H+ + Deoxyguanosine + Triphosphate  (cytosol)
   Genes: peg.5009

4. ATP:AMP phosphotransferase, EC 2.7.4.3
   ATP + dAMP ⇌ ADP + dADP  (cytosol)
   Genes: peg.822

5. 2'-Deoxyadenosine 5'-monophosphate phosphohydrolase, EC 3.1.3.5
   H2O + dAMP → Phosphate + H+ + Deoxyadenosine  (cytosol)
   Genes: (peg.1207) or (peg.3375) or (peg.3935) or (peg.748)

6. Deoxyadenosine aminohydrolase, EC 3.5.4.4
   H2O + H+ + Deoxyadenosine → NH3 + Deoxyinosine  (cytosol)
   Genes: (peg.116) or (peg.4372)

7. Deoxyinosine:orthophosphate ribosyltransferase, EC 2.4.2.1
   Phosphate + H+ + Deoxyinosine ⇌ HYXN + deoxyribose-1-phosphate  (cytosol)
   Genes: (peg.2433) or (peg.4555)

8. inosine:orthophosphate ribosyltransferase, EC 2.4.2.1
   Phosphate + H+ + Inosine ⇌ HYXN + Ribose 1-phosphate  (cytosol)
   Genes: (peg.2433) or (peg.4555)

9. IMP:pyrophosphate phosphoribosyltransferase, EC 2.4.2.8
   PRPP + HYXN → PPi + IMP  (cytosol)
   Genes: peg.2515

10. ATP:inosine 5'-phosphotransferase, EC 2.7.1.73
   ATP + Inosine ⇌ ADP + IMP  (cytosol)
   Genes: (peg.1132) or (peg.3915)

11. IMP:NAD+ oxidoreductase, EC 1.1.1.205
   H2O + NAD + IMP ⇌ NADH + H+ + XMP  (cytosol)
   Genes: peg.616

12. Xanthosine-5'-phosphate:L-glutamine amido-ligase (AMP-forming), EC 6.3.5.2
   H2O + ATP + L-Glutamine + XMP → PPi + AMP + L-Glutamate + H+ + GMP  (cytosol)
   Genes: peg.617

13. NADH:guanosine-5'-phosphate oxidoreductase(deaminating), EC 1.7.1.7
   NADPH + 2 H+ + GMP → NADP + NH3 + IMP  (cytosol)
   Genes: peg.4239

14. IMP:L-aspartate ligase (GDP-forming), EC 6.3.4.4
   GTP + L-Aspartate + IMP → Phosphate + GDP + 2 H+ + Adenylosuccinate  (cytosol)
   Genes: (peg.2812) or (peg.3455)

15. N6-(1,2-Dicarboxyethyl)AMP AMP-lyase, EC 4.3.2.2
   Adenylosuccinate ⇌ AMP + Fumarate  (cytosol)
   Genes: peg.1128

16. Inosine 5'-monophosphate phosphohydrolase, EC 3.1.3.5
   H2O + IMP → Phosphate + H+ + Inosine  (cytosol)
   Genes: (peg.1207) or (peg.3375) or (peg.3935) or (peg.748)

17. Guanosine 5'-monophosphate phosphohydrolase, EC 3.1.3.5
   H2O + GMP → Phosphate + H+ + Guanosine  (cytosol)
   Genes: (peg.1207) or (peg.3375) or (peg.3935) or (peg.748)

18. ATP:inosine 5'-phosphotransferase, EC 2.7.1.73
   ATP + Guanosine ⇌ ADP + GMP  (cytosol)
   Genes: (peg.1132) or (peg.3915)

19. guanosine:orthophosphate ribosyltransferase, EC 2.4.2.1
   Phosphate + H+ + Guanosine ⇌ Guanine + Ribose 1-phosphate  (cytosol)
   Genes: (peg.2433) or (peg.4555)

20. GMP:pyrophosphate phosphoribosyltransferase, EC 2.4.2.7
   PRPP + Guanine → PPi + GMP  (cytosol)
   Genes: (peg.2515) or (peg.673)

21. Xanthosine:orthophosphate ribosyltransferase, EC 2.4.2.1
   Phosphate + H+ + Xanthosine ⇌ XAN + Ribose 1-phosphate  (cytosol)
   Genes: (peg.2433) or (peg.4555)

22. XMP:pyrophosphate phosphoribosyltransferase, EC 2.4.2.8
   PRPP + XAN → PPi + XMP  (cytosol)
   Genes: (peg.2515) or (peg.673)

23. Xanthosine 5'-phosphate phosphohydrolase, EC 3.1.3.5
   H2O + XMP → Phosphate + H+ + Xanthosine  (cytosol)
   Genes: (peg.1207) or (peg.3375) or (peg.3935) or (peg.748)

24. Adenosine:orthophosphate ribosyltransferase, EC 2.4.2.1
   Phosphate + H+ + Adenosine ⇌ Adenine + Ribose 1-phosphate  (cytosol)
   Genes: (peg.2433) or (peg.4555)

25. AMP:pyrophosphate phosphoribosyltransferase, EC 2.4.2.7
   PRPP + Adenine → PPi + AMP  (cytosol)
   Genes: peg.2180

26. Adenosine 5'-monophosphate phosphohydrolase, EC 3.1.3.5
   H2O + AMP → Phosphate + H+ + Adenosine  (cytosol)
   Genes: (peg.1207) or (peg.3375) or (peg.3935) or (peg.748)

27. Adenosine aminohydrolase, EC 3.5.4.4
   H2O + H+ + Adenosine → NH3 + Inosine  (cytosol)
   Genes: (peg.116) or (peg.4372)

28. ATP:nucleoside-diphosphate phosphatransferase, EC 2.7.4.6
   ATP + GDP ⇌ ADP + GTP  (cytosol)
   Genes: peg.604